One subsystem of AGORA 1.03 Collinsella tanakaei YIT 12063, a genome-scale metabolic model of Collinsella tanakaei YIT 12063: 28 reactions and 33 genes.

- H2O + Salicin 6-phosphate => 2-(Hydroxymethyl)phenol + D-Glucose 6-phosphate in the cytosol. 6-phospho-beta-glucosidase (EC 3.2.1.86), encoded by g.27481.CDS.1574 or g.27481.CDS.151 or g.27481.CDS.2085 or g.27481.CDS.1368 or g.27481.CDS.353 or g.27481.CDS.1243.
- D-Glucose 6-phosphate <=> beta-D-glucose 6-phosphate in the cytosol. alpha-D-Glucose 6-phosphate ketol-isomerase (EC 5.1.3.15, 5.3.1.9), encoded by g.27481.CDS.154.
- beta-D-glucose 6-phosphate <=> D-Fructose 6-phosphate in the cytosol. beta-D-Glucose 6-phosphate ketol-isomerase (EC 5.3.1.9), encoded by g.27481.CDS.154.
- ATP + D-Fructose 6-phosphate => ADP + D-Fructose 1,6-bisphosphate + H+ in the cytosol. Phosphofructokinase (EC 2.7.1.11), encoded by 742742.3.peg.1325.
- D-Fructose 1,6-bisphosphate <=> Dihydroxyacetone phosphate + Glyceraldehyde 3-phosphate in the cytosol. Fructose-Bisphosphate Aldolase (EC 4.1.2.13), encoded by 742742.3.peg.2170 or 742742.3.peg.674.
- Dihydroxyacetone phosphate <=> Glyceraldehyde 3-phosphate in the cytosol. Triose-Phosphate Isomerase (EC 5.3.1.1), encoded by 742742.3.peg.35.
- Glyceraldehyde 3-phosphate + NAD+ + phosphate <=> 3-Phospho-D-glyceroyl phosphate + H+ + NADH in the cytosol. Glyceraldehyde-3-Phosphate Dehydrogenase (EC 1.2.1.12, 1.2.1.59), encoded by 742742.3.peg.33.
- 3-Phospho-D-glycerate + ATP <=> 3-Phospho-D-glyceroyl phosphate + ADP in the cytosol. Phosphoglycerate Kinase (EC 2.7.2.3), encoded by 742742.3.peg.34.
- D-Fructose 1,6-bisphosphate + H2O => D-Fructose 6-phosphate + phosphate in the cytosol. Fructose-Bisphosphatase (EC 3.1.3.11), encoded by 742742.3.peg.1701.
- D-Glucose 6-phosphate <=> D-Fructose 6-phosphate in the cytosol. Glucose-6-Phosphate Isomerase (EC 5.3.1.9), encoded by 742742.3.peg.140.
- D-Glucose 1-phosphate <=> D-Glucose 6-phosphate in the cytosol. Phosphoglucomutase (EC 5.4.2.2, 5.4.2.5, 5.4.2.8), no gene assigned.
- H2O + Salicin 6-phosphate => 2-(Hydroxymethyl)phenol + beta-D-glucose 6-phosphate in the cytosol. Salicin 6 phosphate glucohydrolase, encoded by (g.27481.CDS.1368 or g.27481.CDS.151 or g.27481.CDS.2085 or g.27481.CDS.1574 or g.27481.CDS.1243 or g.27481.CDS.353) or (g.27481.CDS.1243 or g.27481.CDS.353 or g.27481.CDS.1368 or g.27481.CDS.2085 or g.27481.CDS.151 or g.27481.CDS.1574).
- Arbutin 6-phosphate + H2O => D-Glucose 6-phosphate + Hydroquinone in the cytosol. Arbutin 6-phosphate glucohydrolase (EC 3.2.1.86), encoded by g.27481.CDS.353 or g.27481.CDS.1243 or g.27481.CDS.1574 or g.27481.CDS.151 or g.27481.CDS.2085 or g.27481.CDS.1368.
- Arbutin 6-phosphate + H2O => beta-D-glucose 6-phosphate + Hydroquinone in the cytosol. Arbutin 6-phosphate glucohydrolase, encoded by (g.27481.CDS.1243 or g.27481.CDS.353 or g.27481.CDS.1368 or g.27481.CDS.151 or g.27481.CDS.2085 or g.27481.CDS.1574) or (g.27481.CDS.353 or g.27481.CDS.1243 or g.27481.CDS.1574 or g.27481.CDS.151 or g.27481.CDS.2085 or g.27481.CDS.1368).
- ethanol + NAD+ <=> acetaldehyde + H+ + NADH in the cytosol. alcohol dehydrogenase (ethanol) (EC 1.1.1.1, 1.1.1.71), encoded by (g.27481.CDS.385 or g.27481.CDS.461 or g.27481.CDS.1298) or (g.27481.CDS.385 or g.27481.CDS.461 or g.27481.CDS.1298).
- 6-Phospho-beta-D-glucosyl-(1,4)-D-glucose + H2O => D-Glucose 6-phosphate + D-glucose in the cytosol. 6-phospho-beta-glucosidase, encoded by (g.27481.CDS.1574 or g.27481.CDS.1368 or g.27481.CDS.151 or g.27481.CDS.2085 or g.27481.CDS.353 or g.27481.CDS.1243) or (g.27481.CDS.1243 or g.27481.CDS.353 or g.27481.CDS.1368 or g.27481.CDS.151 or g.27481.CDS.2085 or g.27481.CDS.1574).
- beta D-glucose <=> D-glucose in the cytosol. aldose 1-epimerase (glucose), reversible, encoded by g.27481.CDS.1310.
- ATP + D-glucose => ADP + D-Glucose 6-phosphate + H+ in the cytosol. Hexokinase (D-Glucose:ATP) (EC 2.7.1.1, 2.7.1.2), encoded by 742742.3.peg.1025.
- D-Glycerate 2-phosphate <=> H2O + Phosphoenolpyruvate in the cytosol. Enolase (EC 4.2.1.11), encoded by 742742.3.peg.947.
- ADP + H+ + Phosphoenolpyruvate => ATP + pyruvate in the cytosol. Pyruvate Kinase (EC 2.7.1.40), encoded by g.27481.CDS.443.
- (S)-lactate + NAD+ <=> H+ + NADH + pyruvate in the cytosol. L-Lactate Dehydrogenase (EC 1.1.1.27), encoded by (g.27481.CDS.721 or g.27481.CDS.141) or (g.27481.CDS.141 or g.27481.CDS.721).
- ATP + phosphate + pyruvate => AMP + H+ + Phosphoenolpyruvate + Diphosphate in the cytosol. Pyruvate,phosphate dikinase. (EC 2.7.9.1), encoded by g.27481.CDS.495.
- ATP + D-Fructose 1-phosphate => ADP + D-Fructose 1,6-bisphosphate + H+ in the cytosol. fructose-1-phosphate kinase (EC 2.7.1.56), encoded by (g.27481.CDS.20 and unknown gene) or g.27481.CDS.1326.
- ATP + D-Glucose 1-phosphate + H+ => ADP alpha-D-glucoside(2-) + Diphosphate in the cytosol. glucose-1-phosphate adenylyltransferase (EC 2.7.7.27), encoded by g.27481.CDS.433 and g.27481.CDS.318.
- ATP + beta D-glucose => ADP + beta-D-glucose 6-phosphate + H+ in the cytosol. ATPD-glucose 6-phosphotransferase, encoded by g.27481.CDS.955.
- GTP + Oxaloacetate => CO2 + GDP + Phosphoenolpyruvate in the cytosol. Phosphoenolpyruvate Carboxykinase (GTP), encoded by g.27481.CDS.865.
- ATP + D-Tagatose 6-phosphate => ADP + H+ + D-Tagatose 1,6-biphosphate in the cytosol. Phosphofructokinase (EC 2.7.1.11, 2.7.1.144, 2.7.1.56), encoded by (g.27481.CDS.20 and unknown gene) or g.27481.CDS.1740 or g.27481.CDS.1326.
- D-Glycerate 2-phosphate <=> 3-Phospho-D-glycerate in the cytosol. Phosphoglycerate Mutase (EC 5.4.2.1, 5.4.2.11, 5.4.2.12), encoded by 742742.3.peg.36.

Genes: g.27481.CDS.1574, g.27481.CDS.151, g.27481.CDS.2085, g.27481.CDS.1368, g.27481.CDS.353, g.27481.CDS.1243, g.27481.CDS.385, g.27481.CDS.461, g.27481.CDS.1298, 742742.3.peg.947, 742742.3.peg.2170, 742742.3.peg.674, 742742.3.peg.1701, g.27481.CDS.20, g.27481.CDS.1326, g.27481.CDS.154, g.27481.CDS.1310, 742742.3.peg.33, g.27481.CDS.433, g.27481.CDS.318, 742742.3.peg.1025, g.27481.CDS.955, g.27481.CDS.721, g.27481.CDS.141, g.27481.CDS.865, 742742.3.peg.1325, g.27481.CDS.1740, 742742.3.peg.140, 742742.3.peg.34, 742742.3.peg.36, g.27481.CDS.495, g.27481.CDS.443, 742742.3.peg.35

Subsystem: Glycolysis/gluconeogenesis